Naphthalene degradation - Escherichia coli O78:H11:K80 H10407 (ETEC)
KEGG pathway elh00626
Organism: Escherichia coli O78:H11:K80 H10407 (ETEC) (Prokaryotes > Bacteria > Enterobacteria > Escherichia)
Derived from the reference map by orthology, which does not show that the pathway is active here.
Class: Metabolism > Xenobiotics biodegradation and metabolism

Reactions
* 1-Hydroxymethylnaphthalene => 1-Naphthaldehyde. 1-Hydroxymethylnaphthalene + NAD+ <=> 1-Naphthaldehyde + NADH + H+ (R06917, EC 1.1.1.1). Catalysed by S-(hydroxymethyl)glutathione dehydrogenase / alcohol dehydrogenase: ETEC_0412; acetaldehyde dehydrogenase / alcohol dehydrogenase: ETEC_1343; alcohol dehydrogenase, propanol-preferring: ETEC_1548; alcohol dehydrogenase: ETEC_3833.
* (2-Naphthyl)methanol => 2-Naphthaldehyde. (2-Naphthyl)methanol + NAD+ <=> 2-Naphthaldehyde + NADH + H+ (R06927, EC 1.1.1.1). Catalysed by S-(hydroxymethyl)glutathione dehydrogenase / alcohol dehydrogenase: ETEC_0412; acetaldehyde dehydrogenase / alcohol dehydrogenase: ETEC_1343; alcohol dehydrogenase, propanol-preferring: ETEC_1548; alcohol dehydrogenase: ETEC_3833.
